A KEGG organism pathway
Organism: Achromobacter sp. PD1 (Prokaryotes > Bacteria > Betaproteobacteria > Achromobacter)
Derived from the reference map by orthology, which does not show that the pathway is active here.
Only part of this genome's gene assignments is listed here.

## Reactions
7-Methyl-3-oxo-6-octenoyl-CoA => 5-Methylhex-4-enoyl-CoA. 7-Methyl-3-oxo-6-octenoyl-CoA + CoA <=> 5-Methylhex-4-enoyl-CoA + Acetyl-CoA (R08091, EC 2.3.1.16). Catalysed by acetyl-CoA acyltransferase: ACM1PE_14040.
(2E)-5-Methylhexa-2,4-dienoyl-CoA => 3-Hydroxy-5-methylhex-4-enoyl-CoA. (2E)-5-Methylhexa-2,4-dienoyl-CoA + H2O <=> 3-Hydroxy-5-methylhex-4-enoyl-CoA (R08093, EC 4.2.1.17). Catalysed by enoyl-CoA hydratase: ACM1PE_27100.
5-Methyl-3-oxo-4-hexenoyl-CoA => 3-Methylcrotonyl-CoA. 5-Methyl-3-oxo-4-hexenoyl-CoA + CoA <=> 3-Methylcrotonyl-CoA + Acetyl-CoA (R08095, EC 2.3.1.16). Catalysed by acetyl-CoA acyltransferase: ACM1PE_14040.
cis-2-Methyl-5-isopropylhexa-2,5-dienoyl-CoA => 3-Hydroxy-2,6-dimethyl-5-methylene-heptanoyl-CoA. cis-2-Methyl-5-isopropylhexa-2,5-dienoyl-CoA + H2O <=> 3-Hydroxy-2,6-dimethyl-5-methylene-heptanoyl-CoA (R06411, EC 4.2.1.17). Catalysed by enoyl-CoA hydratase: ACM1PE_27100.
trans-2-Methyl-5-isopropylhexa-2,5-dienoyl-CoA => 3-Hydroxy-2,6-dimethyl-5-methylene-heptanoyl-CoA. trans-2-Methyl-5-isopropylhexa-2,5-dienoyl-CoA + H2O <=> 3-Hydroxy-2,6-dimethyl-5-methylene-heptanoyl-CoA (R06412, EC 4.2.1.17). Catalysed by enoyl-CoA hydratase: ACM1PE_27100.

This pathway is Pinene, camphor and geraniol degradation - Achromobacter sp. PD1.
KEGG pathway acpd00907
Class: Metabolism > Metabolism of terpenoids and polyketides
